2775506928_genes (wtscott31/megasphaera-mjr8396c-gem): pyruvate fermentation to hexanol (engineered)
Organism: Megasphaera sp. MJR8396C
53 reactions and 4 genes.

reaction | equation | compartment | EC | gene rule | PMID
Succinyl-CoA:acetyl-CoA C-acyltransferase | CoA + 3-Oxoadipyl-CoA => Acetyl-CoA + Succinyl-CoA | cytosol | 2.3.1.16, 2.3.1.9 | 2776382512 or 2776382513 | -
Acetyl-CoA:acetyl-CoA C-acetyltransferase | 2 Acetyl-CoA <=> CoA + Acetoacetyl-CoA | cytosol | 2.3.1.16, 2.3.1.9 | 2776382512 or 2776382513 | -
(S)-3-Hydroxybutanoyl-CoA:NAD+ oxidoreductase | NAD + (S)-3-Hydroxybutyryl-CoA <=> H+ + NADH + Acetoacetyl-CoA | cytosol | 1.1.1.35 | 2776381615 | -
acetyl-CoA:propanoyl-CoA 2-C-acetyltransferase | Acetyl-CoA + Propionyl-CoA <=> CoA + 2-Methylacetoacetyl-CoA | cytosol | 2.3.1.16, 2.3.1.9 | 2776382512 or 2776382513 | -
butanoyl-CoA:acetyl-CoA C-butanoyltransferase | Acetyl-CoA + Butyryl-CoA <=> CoA + 3-Oxohexanoyl-CoA | cytosol | 2.3.1.16, 2.3.1.9 | 2776382512 or 2776382513 | -
(S)-Hydroxyhexanoyl-CoA:NAD+ oxidoreductase | NAD + (S)-Hydroxyhexanoyl-CoA <=> H+ + NADH + 3-Oxohexanoyl-CoA | cytosol | 1.1.1.35 | 2776381615 | -
Octanoyl-CoA:acetyl-CoA C-acyltransferase | Acetyl-CoA + Octanoyl-CoA <=> CoA + 3-Oxodecanoyl-CoA | cytosol | 2.3.1.16, 2.3.1.9 | 2776382512 or 2776382513 | -
(S)-Hydroxydecanoyl-CoA:NAD+ oxidoreductase | NAD + (S)-Hydroxydecanoyl-CoA <=> H+ + NADH + 3-Oxodecanoyl-CoA | cytosol | 1.1.1.35 | 2776381615 | -
myristoyl-CoA:acetylCoA C-myristoyltransferase | Acetyl-CoA + Myristoyl-CoA <=> CoA + 3-Oxopalmitoyl-CoA | cytosol | 2.3.1.16, 2.3.1.9 | 2776382512 or 2776382513 | -
(S)-3-Hydroxyhexadecanoyl-CoA:NAD+ oxidoreductase | NAD + (S)-3-Hydroxyhexadecanoyl-CoA <=> H+ + NADH + 3-Oxopalmitoyl-CoA | cytosol | 1.1.1.35 | 2776381615 | -
Decanoyl-CoA:acetyl-CoA C-acyltransferase | Acetyl-CoA + Decanoyl-CoA <=> CoA + 3-Oxododecanoyl-CoA | cytosol | 2.3.1.16, 2.3.1.9 | 2776382512 or 2776382513 | -
(S)-3-Hydroxydodecanoyl-CoA:NAD+ oxidoreductase | NAD + (S)-3-Hydroxydodecanoyl-CoA <=> H+ + NADH + 3-Oxododecanoyl-CoA | cytosol | 1.1.1.35 | 2776381615 | -
Hexanoyl-CoA:acetyl-CoA C-acyltransferase | Acetyl-CoA + Hexanoyl-CoA <=> CoA + 3-Oxooctanoyl-CoA | cytosol | 2.3.1.16, 2.3.1.9 | 2776382512 or 2776382513 | -
(S)-Hydroxyoctanoyl-CoA:NAD+ oxidoreductase | NAD + (S)-Hydroxyoctanoyl-CoA <=> H+ + NADH + 3-Oxooctanoyl-CoA | cytosol | 1.1.1.35 | 2776381615 | -
rxn03796 | CoA + Benzoyl acetyl-CoA <=> H+ + Acetyl-CoA + Benzoyl-CoA | cytosol | 2.3.1.16, 2.3.1.9 | 2776382512 or 2776382513 | -
Acyl-CoA:acetyl-CoA C-acyltransferase | Acetyl-CoA + Acyl-CoA <=> CoA + 3-Oxoacyl-CoA | cytosol | 2.3.1.16, 2.3.1.9 | 2776382512 or 2776382513 | -
(3S)-3-Hydroxyacyl-CoA:NAD+ oxidoreductase | NAD + (S)-3-Hydroxyacyl-CoA <=> H+ + NADH + 3-Oxoacyl-CoA | cytosol | 1.1.1.35 | 2776381615 | -
pyruvate ferredoxin oxidoreductase | H+ + CO2 + Acetyl-CoA + 2 Reducedferredoxin <=> Pyruvate + CoA + 2 Oxidizedferredoxin | cytosol | 1.2.7.1 | - | -
Lauroyl-CoA:acetyl-CoA C-acyltransferase | Acetyl-CoA + Lauroyl-CoA <=> CoA + 3-Oxotetradecanoyl-CoA | cytosol | 2.3.1.16, 2.3.1.9 | 2776382512 or 2776382513 | -
(S)-3-Hydroxytetradecanoyl-CoA:NAD+ oxidoreductase | H+ + NADH + 3-Oxotetradecanoyl-CoA => NAD + (S)-3-Hydroxytetradecanoyl-CoA | cytosol | 1.1.1.35 | 2776381615 | -
(S)-3-Hydroxytetradecanoyl-CoA hydro-lyase | (S)-3-Hydroxytetradecanoyl-CoA <=> H2O + (2E)-Tetradecenoyl-CoA | cytosol | 4.2.1.74 | 2776381616 | -
rxn07681 | Acetyl-CoA + OPC6-CoA <=> CoA + 3-Oxo-OPC8-CoA | cytosol | 2.3.1.16, 2.3.1.9 | 2776382512 or 2776382513 | -
rxn07680 | NAD + 3-Hydroxy-OPC8-CoA <=> H+ + NADH + 3-Oxo-OPC8-CoA | cytosol | 1.1.1.35 | 2776381615 | -
rxn07685 | Acetyl-CoA + OPC4-CoA <=> CoA + 3-Oxo-OPC6-CoA | cytosol | 2.3.1.16, 2.3.1.9 | 2776382512 or 2776382513 | -
rxn07684 | NAD + 3-Hydroxy-OPC6-CoA <=> H+ + NADH + 3-Oxo-OPC6-CoA | cytosol | 1.1.1.35 | 2776381615 | -
rxn07689 | Acetyl-CoA + (+)-7-Isojasmonic acid CoA <=> CoA + 3-Oxo-OPC4-CoA | cytosol | 2.3.1.16, 2.3.1.9 | 2776382512 or 2776382513 | -
rxn07688 | NAD + 3-Hydroxy-OPC4-CoA <=> H+ + NADH + 3-Oxo-OPC4-CoA | cytosol | 1.1.1.35 | 2776381615 | -
rxn07727 | Acetyl-CoA + (4Z,7Z,10Z,13Z,16Z,19Z)-Docosahexaenoyl-CoA <=> CoA + (6Z,9Z,12Z,15Z,18Z,21Z)-3-Oxotetracosahexa-6,9,12,15,18,21-enoyl-CoA | cytosol | 2.3.1.16, 2.3.1.9 | 2776382512 or 2776382513 | -
rxn07743 | Acetyl-CoA + (4Z,7Z,10Z,13Z,16Z)-Docosapentaenoyl-CoA <=> CoA + (6Z,9Z,12Z,15Z,18Z)-3-Oxotetracosapenta-6,9,12,15,18-enoyl-CoA | cytosol | 2.3.1.16, 2.3.1.9 | 2776382512 or 2776382513 | -
7-methyl-3-oxo-6-octenoyl-CoA:acetyl-CoA C-acyltransferase | CoA + 7-Methyl-3-oxo-6-octenoyl-CoA <=> Acetyl-CoA + 5-Methylhex-4-enoyl-CoA | cytosol | 2.3.1.16, 2.3.1.9 | 2776382512 or 2776382513 | -
3-methylcrotonyl-CoA:acetyl-CoA C-acyltransferase | CoA + 5-Methyl-3-oxo-4-hexenoyl-CoA <=> H+ + Acetyl-CoA + Dimethylacryloyl-CoA | cytosol | 2.3.1.16, 2.3.1.9 | 2776382512 or 2776382513 | -
(S)-3-Hydroxybutanoyl-CoA hydro-lyase | (S)-3-Hydroxybutyryl-CoA <=> H2O + Crotonyl-CoA | cytosol | 4.2.1.55 | 2776381616 | -
(3R)-3-Hydroxybutanoyl-CoA hydro-lyase | (R)-3-Hydroxybutanoyl-CoA <=> H2O + Crotonyl-CoA | cytosol | 4.2.1.55 | 2776381616 | -
rxn03874 | H2O + H+ + Crotonyl-CoA <=> 3-Hydroxybutanoyl-CoA | cytosol | 4.2.1.55 | 2776381616 | -
(S)-3-Hydroxydodecanoyl-CoA hydro-lyase | (S)-3-Hydroxydodecanoyl-CoA <=> H2O + (2E)-Dodecenoyl-CoA | cytosol | 4.2.1.74 | 2776381616 | -
(S)-3-Hydroxyhexadecanoyl-CoA hydro-lyase | (S)-3-Hydroxyhexadecanoyl-CoA <=> H2O + (2E)-Hexadecenoyl-CoA | cytosol | 4.2.1.74 | 2776381616 | -
(S)-Hydroxydecanoyl-CoA hydro-lyase | (S)-Hydroxydecanoyl-CoA <=> H2O + (2E)-Decenoyl-CoA | cytosol | 4.2.1.74 | 2776381616 | -
(S)-Hydroxyoctanoyl-CoA hydro-lyase | (S)-Hydroxyoctanoyl-CoA <=> H2O + (2E)-Octenoyl-CoA | cytosol | 4.2.1.74 | 2776381616 | -
(S)-Hydroxyhexanoyl-CoA hydro-lyase | (S)-Hydroxyhexanoyl-CoA <=> H2O + (2E)-Hexenoyl-CoA | cytosol | 4.2.1.74 | 2776381616 | -
3alpha,7alpha,24-trihydroxy-5beta-cholestanoyl-CoA:NAD+ oxidoreductase | NAD + 3alpha,7alpha,24-Trihydroxy-5beta-cholestanoyl-CoA <=> H+ + NADH + 3alpha,7alpha-Dihydroxy-5beta-24-oxocholestanoyl-CoA | cytosol | 1.1.1.35 | 2776381615 | -
acetyl-CoA C-acyltransferase, putative / 3-ketoacyl-CoA thiolase, putative | CoA + 3alpha,7alpha-Dihydroxy-5beta-24-oxocholestanoyl-CoA => Propionyl-CoA + Chenodeoxyglycocholoyl-CoA | cytosol | 2.3.1.16, 2.3.1.9 | 2776382512 or 2776382513 | -
3alpha,7alpha,12alpha,24-tetrahydroxy-5beta-cholestanoyl-CoA:NAD+ oxidoreductase | NAD + 3alpha,7alpha,12alpha,24-Tetrahydroxy-5beta-cholestanoyl-CoA <=> H+ + NADH + 3alpha,7alpha,12alpha-Trihydroxy-5beta-24-oxocholestanoyl-CoA | cytosol | 1.1.1.35 | 2776381615 | -
3alpha,7alpha,12alpha,24-tetrahydroxy-5beta-cholestanoyl-CoA:NAD+ oxidoreductase | NAD + (24R,25R)-3alpha,7alpha,12alpha,24-Tetrahydroxy-5beta-cholestan-26- oyl-CoA <=> H+ + NADH + 3alpha,7alpha,12alpha-Trihydroxy-5beta-24-oxocholestanoyl-CoA | cytosol | 1.1.1.35 | 2776381615 | -
(3S)-3-Hydroxyacyl-CoA:NAD+ oxidoreductase | NAD + (Hydroxymethylphenyl)succinyl-CoA <=> H+ + NADH + Benzoylsuccinyl-CoA | cytosol | 1.1.1.35 | 2776381615 | -
(S)-3-hydroxyacyl-CoA:NAD+ oxidoreductase | H+ + NADH + 3-Oxoadipyl-CoA => NAD + (3S)-3-Hydroxyadipyl-CoA | cytosol | 1.1.1.157 | 2776381615 | -
(3S)-3-Hydroxyacyl-CoA hydro-lyase | (S)-3-Hydroxyacyl-CoA <=> H2O + trans-2-Enoyl-CoA | cytosol | 4.2.1.74 | 2776381616 | -
rxn07679 | 3-Hydroxy-OPC8-CoA <=> H2O + trans-2-Enoyl-OPC8-CoA | cytosol | 4.2.1.74 | 2776381616 | -
rxn07683 | 3-Hydroxy-OPC6-CoA <=> H2O + trans-2-Enoyl-OPC6-CoA | cytosol | 4.2.1.74 | 2776381616 | -
rxn07687 | 3-Hydroxy-OPC4-CoA <=> H2O + trans-2-Enoyl-OPC4-CoA | cytosol | 4.2.1.74 | 2776381616 | -
3-hydroxy-5-methylhex-4-enoyl-CoA:NAD+ oxidoreductase | NAD + 3-Hydroxy-5-methylhex-4-enoyl-CoA <=> H+ + NADH + 5-Methyl-3-oxo-4-hexenoyl-CoA | cytosol | 1.1.1.35 | 2776381615 | -
3-hydroxyacyl-CoA dehydrogenase (3-oxooctadecanoyl-CoA) | NAD + (S)-3-Hydroxyoctadecanoyl-CoA => H+ + NADH + 3-Oxostearoyl-CoA | cytosol | 1.1.1.35 | 2776381615 | -
3-ketoacyl-CoA thiolase | CoA + 3-Oxostearoyl-CoA => H+ + Acetyl-CoA + Palmitoyl-CoA | cytosol | 2.3.1.16, 2.3.1.9 | 2776382512 or 2776382513 | -
3-Hydroxy-2-methylpropanoate:NAD+ oxidoreductase | NAD + (2R)-3-hydroxy-2-methylpropanoate <=> H+ + NADH + (2S)-2-methyl-3-oxopropanoate | cytosol | 1.1.1.35 | 2776381615 | -

Genes: 2776382512, 2776382513, 2776381615, 2776381616